Pathway: Biosynthesis of secondary metabolites - Synechococcus sp. NIES-970 (part 2 of 3)
KEGG pathway synn01110
Organism: Synechococcus sp. NIES-970 (Prokaryotes > Bacteria > Cyanobacteriota > Picosynechococcus)
The steps and any description are KEGG's general ones. This genome's genes are matched to them by orthology.
Only part of this genome's gene assignments is listed here.

Phylloquinone biosynthesis, chorismate (+ phytyl-PP) => phylloquinol (module M00932, partly present):
(7) 1,4-Dihydroxy-2-naphthoyl-CoA <=> 1,4-Dihydroxy-2-naphthoate. 1,4-Dihydroxy-2-naphthoyl-CoA + H2O <=> 1,4-Dihydroxy-2-naphthoate + CoA (R07262, EC 3.1.2.28). Catalysed by 1,4-dihydroxy-2-naphthoyl-CoA hydrolase: NIES970_14900.
(8) 1,4-Dihydroxy-2-naphthoate => 2-Carboxy-1,4-naphthoquinone. Reaction R12254.
(9) 2-Carboxy-1,4-naphthoquinone + Phytyl diphosphate <=> 2-Phytyl-1,4-naphthoquinone. Phytyl diphosphate + 2-Carboxy-1,4-naphthoquinone <=> 2-Phytyl-1,4-naphthoquinone + Diphosphate + CO2 (R12255, EC 2.5.1.130). Catalysed by 2-carboxy-1,4-naphthoquinone phytyltransferase: menA (NIES970_18560).
(10) 2-Phytyl-1,4-naphthoquinone <=> Demethylphylloquinol. 2-Phytyl-1,4-naphthoquinone + NADPH + H+ <=> Demethylphylloquinol + NADP+ (R11061, EC 1.6.5.12). Catalysed by demethylphylloquinone reductase: ndbB (NIES970_15700).
(11) Demethylphylloquinol <=> Phylloquinol. Demethylphylloquinol + S-Adenosyl-L-methionine <=> Phylloquinol + S-Adenosyl-L-homocysteine (R04994, EC 2.1.1.329). Catalysed by demethylphylloquinol methyltransferase: menG (NIES970_14450).

Riboflavin biosynthesis, plants and bacteria, GTP => riboflavin/FMN/FAD (module M00125, partly present):
(1) GTP <=> 2,5-Diamino-6-(5-phospho-D-ribosylamino)pyrimidin-4(3H)-one. GTP + 4 H2O <=> Formate + 2,5-Diamino-6-(5-phospho-D-ribosylamino)pyrimidin-4(3H)-one + 2 Orthophosphate (R00425, EC 3.5.4.25). Catalysed by 3,4-dihydroxy 2-butanone 4-phosphate synthase / GTP cyclohydrolase II: ribAB (NIES970_09930).
(2) 2,5-Diamino-6-(5-phospho-D-ribosylamino)pyrimidin-4(3H)-one <=> 5-Amino-6-(5'-phosphoribosylamino)uracil. 2,5-Diamino-6-(5-phospho-D-ribosylamino)pyrimidin-4(3H)-one + H2O <=> 5-Amino-6-(5'-phosphoribosylamino)uracil + Ammonia (R03459, EC 3.5.4.26). Catalysed by diaminohydroxyphosphoribosylaminopyrimidine deaminase / 5-amino-6-(5-phosphoribosylamino)uracil reductase: ribD (NIES970_16950).
(3) 5-Amino-6-(5'-phosphoribosylamino)uracil <=> 5-Amino-6-(5'-phospho-D-ribitylamino)uracil. 5-Amino-6-(5'-phospho-D-ribitylamino)uracil + NADP+ <=> 5-Amino-6-(5'-phosphoribosylamino)uracil + NADPH + H+ (R03458, EC 1.1.1.193). Catalysed by diaminohydroxyphosphoribosylaminopyrimidine deaminase / 5-amino-6-(5-phosphoribosylamino)uracil reductase: ribD.
(4) 5-Amino-6-(5'-phospho-D-ribitylamino)uracil <=> 5-Amino-6-(1-D-ribitylamino)uracil. Reaction R07280.
(5) New starting compound: D-Ribulose 5-phosphate <=> L-3,4-Dihydroxybutan-2-one 4-phosphate. D-Ribulose 5-phosphate <=> L-3,4-Dihydroxybutan-2-one 4-phosphate + Formate (R07281, EC 4.1.99.12). Catalysed by 3,4-dihydroxy 2-butanone 4-phosphate synthase / GTP cyclohydrolase II: ribAB.
(6) 5-Amino-6-(1-D-ribitylamino)uracil + L-3,4-Dihydroxybutan-2-one 4-phosphate <=> 6,7-Dimethyl-8-(D-ribityl)lumazine. 5-Amino-6-(1-D-ribitylamino)uracil + L-3,4-Dihydroxybutan-2-one 4-phosphate <=> 6,7-Dimethyl-8-(D-ribityl)lumazine + 2 H2O + Orthophosphate (R04457, EC 2.5.1.78). Catalysed by 6,7-dimethyl-8-ribityllumazine synthase: ribH (NIES970_01880).
(7) 6,7-Dimethyl-8-(D-ribityl)lumazine <=> Riboflavin. 2 6,7-Dimethyl-8-(D-ribityl)lumazine <=> Riboflavin + 5-Amino-6-(1-D-ribitylamino)uracil (R00066, EC 2.5.1.9). Catalysed by riboflavin synthase: ribE (NIES970_21250).
(8) Riboflavin <=> FMN. ATP + Riboflavin <=> ADP + FMN (R00549, EC 2.7.1.26). Catalysed by riboflavin kinase / FMN adenylyltransferase: ribF (NIES970_24650).
(9) FMN <=> FAD. ATP + FMN <=> Diphosphate + FAD (R00161, EC 2.7.7.2). Catalysed by riboflavin kinase / FMN adenylyltransferase: ribF.

Photorespiration (module M00532, partly present):
(1) D-Ribulose 1,5-bisphosphate <=> 2-Phosphoglycolate + 3-Phospho-D-glycerate. D-Ribulose 1,5-bisphosphate + Oxygen <=> 3-Phospho-D-glycerate + 2-Phosphoglycolate (R03140, EC 4.1.1.39). Catalysed by ribulose-bisphosphate carboxylase large chain: rbcL (NIES970_17830); ribulose-bisphosphate carboxylase small chain: rbcS (NIES970_17810).
(2) 2-Phosphoglycolate <=> Glycolate. 2-Phosphoglycolate + H2O <=> Glycolate + Orthophosphate (R01334, EC 3.1.3.18). Catalysed by phosphoglycolate phosphatase: NIES970_17070.
(3) Glycolate + Oxygen <=> Glyoxylate + Hydrogen peroxide (R00475, EC 1.1.3.15). Catalysed by glycolate dehydrogenase FAD-linked subunit: glcD (NIES970_25550); glycolate dehydrogenase FAD-binding subunit: glcE (NIES970_08820); glycolate dehydrogenase iron-sulfur subunit: NIES970_19590.
(4) Hydrogen peroxide <=> Oxygen. Reaction R00009.
(5) From the product of step 3: Glyoxylate + L-Glutamate <=> 2-Oxoglutarate + Glycine. Glycine + 2-Oxoglutarate <=> Glyoxylate + L-Glutamate (R00372, EC 2.6.1.44). Catalysed by alanine-glyoxylate transaminase / serine-glyoxylate transaminase / serine-pyruvate transaminase: NIES970_00700.
Alternative to step 5: Glyoxylate => Glycine. L-Alanine + Glyoxylate <=> Pyruvate + Glycine (R00369, EC 2.6.1.44). Catalysed by alanine-glyoxylate transaminase / serine-glyoxylate transaminase / serine-pyruvate transaminase: NIES970_00700.
(6) Glycine <=> L-Serine. 5,10-Methylenetetrahydrofolate + Glycine + H2O <=> Tetrahydrofolate + L-Serine (R00945, EC 2.1.2.1). Catalysed by glycine hydroxymethyltransferase: glyA (NIES970_04630).
(7) L-Serine + Glyoxylate <=> Hydroxypyruvate + Glycine (R00588, EC 2.6.1.45). Catalysed by alanine-glyoxylate transaminase / serine-glyoxylate transaminase / serine-pyruvate transaminase: NIES970_00700.
(8) Hydroxypyruvate <=> D-Glycerate. Reaction R01388 or R01392.
(9) D-Glycerate <=> 3-Phospho-D-glycerate. ATP + D-Glycerate <=> ADP + 3-Phospho-D-glycerate (R01514, EC 2.7.1.31). Catalysed by D-glycerate 3-kinase: NIES970_26580.
(10) From the product of step 7: Glycine <=> Ammonia. Glycine + Tetrahydrofolate + NAD+ <=> 5,10-Methylenetetrahydrofolate + Ammonia + CO2 + NADH + H+ (R01221, EC 1.4.1.27). Catalysed by glycine cleavage system P protein (glycine dehydrogenase): gcvP (NIES970_22730); dihydrolipoyl dehydrogenase: ipdA (NIES970_08950); glycine cleavage system T protein (aminomethyltransferase): gcvT_2 (NIES970_20340); glycine cleavage system H protein: gcvH (NIES970_12430).

Shikimate pathway, phosphoenolpyruvate + erythrose-4P => chorismate (module M00022, partly present):
(1) Phosphoenolpyruvate + D-Erythrose 4-phosphate <=> 2-Dehydro-3-deoxy-D-arabino-heptonate 7-phosphate. Phosphoenolpyruvate + D-Erythrose 4-phosphate + H2O <=> 2-Dehydro-3-deoxy-D-arabino-heptonate 7-phosphate + Orthophosphate (R01826, EC 2.5.1.54). Catalysed by 3-deoxy-7-phosphoheptulonate synthase: aroF (NIES970_18070).
(2) 2-Dehydro-3-deoxy-D-arabino-heptonate 7-phosphate <=> 3-Dehydroquinate. 2-Dehydro-3-deoxy-D-arabino-heptonate 7-phosphate <=> 3-Dehydroquinate + Orthophosphate (R03083, EC 4.2.3.4). Catalysed by 3-dehydroquinate synthase: aroB (NIES970_14080).
(3) 3-Dehydroquinate <=> 3-Dehydroshikimate. 3-Dehydroquinate <=> 3-Dehydroshikimate + H2O (R03084, EC 4.2.1.10). Catalysed by 3-dehydroquinate dehydratase II: aroQ (NIES970_26010).
(4) 3-Dehydroshikimate <=> Shikimate. Reaction R02413.
(5) Shikimate <=> Shikimate 3-phosphate. ATP + Shikimate <=> ADP + Shikimate 3-phosphate (R02412, EC 2.7.1.71). Catalysed by shikimate kinase: aroK (NIES970_26110).
(6) Shikimate 3-phosphate <=> 5-O-(1-Carboxyvinyl)-3-phosphoshikimate. Phosphoenolpyruvate + Shikimate 3-phosphate <=> Orthophosphate + 5-O-(1-Carboxyvinyl)-3-phosphoshikimate (R03460, EC 2.5.1.19). Catalysed by 3-phosphoshikimate 1-carboxyvinyltransferase: aroA (NIES970_25840).
(7) 5-O-(1-Carboxyvinyl)-3-phosphoshikimate <=> Chorismate. 5-O-(1-Carboxyvinyl)-3-phosphoshikimate <=> Chorismate + Orthophosphate (R01714, EC 4.2.3.5). Catalysed by chorismate synthase: aroC (NIES970_15990).

Glyoxylate cycle (module M00012, partly present):
(1) Acetyl-CoA + Oxaloacetate <=> Citrate. Citrate + CoA <=> Acetyl-CoA + H2O + Oxaloacetate (R00351, EC 2.3.3.5). Catalysed by 2-methylcitrate synthase: NIES970_20150.
(2) Citrate <=> cis-Aconitate. Citrate <=> cis-Aconitate + H2O (R01325, EC 4.2.1.3). Catalysed by aconitate hydratase 2 / 2-methylisocitrate dehydratase: acnB (NIES970_16150).
(3) cis-Aconitate <=> Isocitrate. Isocitrate <=> cis-Aconitate + H2O (R01900, EC 4.2.1.3). Catalysed by aconitate hydratase 2 / 2-methylisocitrate dehydratase: acnB.
(4) Isocitrate <=> Glyoxylate. Reaction R00479.
(5) Acetyl-CoA + Glyoxylate => (S)-Malate. Reaction R00472 or R00473 then R10612.
(6) (S)-Malate <=> Oxaloacetate. (S)-Malate + NAD+ <=> Oxaloacetate + NADH + H+ (R00342, EC 1.1.1.37). Catalysed by malate dehydrogenase: mdh (NIES970_15660).

Pantothenate biosynthesis, valine/L-aspartate => pantothenate (module M00119, partly present):
(1) L-Valine <=> 3-Methyl-2-oxobutanoic acid. Reaction R01214 (ilvE), as in step 5 of module M00019.
(2) 3-Methyl-2-oxobutanoic acid <=> 2-Dehydropantoate. 5,10-Methylenetetrahydrofolate + 3-Methyl-2-oxobutanoic acid + H2O <=> Tetrahydrofolate + 2-Dehydropantoate (R01226, EC 2.1.2.11). Catalysed by 3-methyl-2-oxobutanoate hydroxymethyltransferase: panB (NIES970_18120).
(3) 2-Dehydropantoate <=> (R)-Pantoate. Reaction R02472.
(4) New starting compound: L-Aspartate <=> beta-Alanine. L-Aspartate <=> beta-Alanine + CO2 (R00489, EC 4.1.1.11). Catalysed by aspartate 1-decarboxylase: panD (NIES970_25980).
(5) (R)-Pantoate + beta-Alanine <=> Pantothenate. ATP + (R)-Pantoate + beta-Alanine <=> AMP + Diphosphate + Pantothenate (R02473, EC 6.3.2.1). Catalysed by pantoate ligase / CMP/dCMP kinase: panC (NIES970_06820).

Trehalose biosynthesis, D-glucose-1P => trehalose (module M00565, partly present):
(1) D-Glucose 1-phosphate <=> ADP-glucose. ATP + D-Glucose 1-phosphate <=> Diphosphate + ADP-glucose (R00948, EC 2.7.7.27). Catalysed by glucose-1-phosphate adenylyltransferase: glgC (NIES970_03470).
(2) ADP-glucose <=> Amylose. ADP-glucose + Amylose <=> ADP + Amylose (R02421, EC 2.4.1.21). Catalysed by starch synthase: glgA2 (NIES970_15730), glgA1 (NIES970_22550).
(3) Amylose <=> Starch (R02110, EC 2.4.1.18). Catalysed by 1,4-alpha-glucan branching enzyme: glgB (NIES970_21030); 1,4-alpha-glucan branching enzyme: NIES970_00210.
(4) Starch <=> Maltodextrin. Starch + n H2O <=> (n+1) Maltodextrin (R11261, EC 3.2.1.68). Catalysed by isoamylase: NIES970_26200.
(5) Maltodextrin <=> 1-alpha-D-[(1->4)-alpha-D-Glucosyl](n-1)-alpha-D-glucopyranoside. Reaction R01824.
(6) 1-alpha-D-[(1->4)-alpha-D-Glucosyl](n-1)-alpha-D-glucopyranoside <=> alpha,alpha-Trehalose. Reaction R11256.

Phenylalanine biosynthesis, chorismate => phenylpyruvate => phenylalanine (module M00024, partly present):
(1) Chorismate <=> Prephenate (R01715, EC 5.4.99.5). Catalysed by chorismate mutase: aroH (NIES970_06020).
(2) Prephenate <=> Phenylpyruvate. Prephenate <=> Phenylpyruvate + H2O + CO2 (R01373, EC 4.2.1.51). Catalysed by prephenate dehydratase: pheA (NIES970_24590).
(3) Phenylpyruvate <=> L-Phenylalanine. L-Phenylalanine + 2-Oxoglutarate <=> Phenylpyruvate + L-Glutamate (R00694, EC 2.6.1.1, 2.6.1.9). Catalysed by aspartate aminotransferase: aspC (NIES970_09920); histidinol-phosphate aminotransferase: hisC.

Further reactions:
trans-Anhydromevalonate 5-phosphate <=> Isopentenyl phosphate. trans-Anhydromevalonate 5-phosphate <=> Isopentenyl phosphate + CO2 (R12895, EC 4.1.1.126). Catalysed by flavin prenyltransferase: ubiX (NIES970_17090).
(5S,6S)-6-Amino-5-hydroxycyclohexa-1,3-diene-1-carboxylate <=> (1R,6S)-6-Amino-5-oxocyclohex-2-ene-1-carboxylate (R09707, EC 5.3.3.17). Catalysed by trans-2,3-dihydro-3-hydroxyanthranilate isomerase: NIES970_26750.
Chorismate <=> 4-Hydroxybenzoate. 4-Hydroxybenzoate + Pyruvate <=> Chorismate (R01302, EC 4.1.3.40). Catalysed by chorismate lyase: NIES970_13530.
4-Hydroxybenzoate + all-trans-Polyprenyl diphosphate <=> 4-Hydroxy-3-polyprenylbenzoate. all-trans-Polyprenyl diphosphate + 4-Hydroxybenzoate <=> 4-Hydroxy-3-polyprenylbenzoate + Diphosphate (R05000, EC 2.5.1.39). Catalysed by 4-hydroxybenzoate polyprenyltransferase: ubiA (NIES970_15440).
4-Hydroxy-3-polyprenylbenzoate <=> 2-Polyprenylphenol. 2-Polyprenylphenol + CO2 <=> 4-Hydroxy-3-polyprenylbenzoate (R04985, EC 4.1.1.98). Catalysed by 4-hydroxy-3-polyprenylbenzoate decarboxylase: ubiD (NIES970_09020); flavin prenyltransferase: ubiX.
2-Polyprenyl-6-methoxyphenol <=> 2-Methoxy-6-all-trans-polyprenyl-1,4-benzoquinol. 2-Polyprenyl-6-methoxyphenol + Oxygen <=> 2-Methoxy-6-all-trans-polyprenyl-1,4-benzoquinol + H2O (R12658, EC 1.14.13.-). Catalysed by 2-octaprenyl-6-methoxyphenol hydroxylase: ubiH_1 (NIES970_18890), ubiH_2 (NIES970_28040).
D-Fructose 6-phosphate <=> D-Mannose 6-phosphate. D-Mannose 6-phosphate <=> D-Fructose 6-phosphate (R00772, EC 5.3.1.8). Catalysed by mannose-6-phosphate isomerase: NIES970_20570, manA (NIES970_26410).
D-Mannose 6-phosphate <=> D-Mannose 1-phosphate (R01818, EC 5.4.2.8). Catalysed by mannose-1-phosphate guanylyltransferase / phosphomannomutase: NIES970_11090.
D-Mannose 1-phosphate <=> GDP-mannose. GTP + D-Mannose 1-phosphate <=> Diphosphate + GDP-mannose (R00885, EC 2.7.7.13). Catalysed by mannose-1-phosphate guanylyltransferase: NIES970_15310; mannose-1-phosphate guanylyltransferase: NIES970_04410; mannose-1-phosphate guanylyltransferase / phosphomannomutase: NIES970_11090.
Uroporphyrinogen III <=> Precorrin 2. 2 S-Adenosyl-L-methionine + Uroporphyrinogen III <=> 2 S-Adenosyl-L-homocysteine + Precorrin 2 (R03194, EC 2.1.1.107). Catalysed by uroporphyrin-III C-methyltransferase: cobA (NIES970_27120); uroporphyrinogen III methyltransferase / synthase: cysG_hemD.
Anthraniloyl-CoA <=> 2-Methylquinolin-4-ol. Anthraniloyl-CoA + 2 Malonyl-CoA <=> 2-Methylquinolin-4-ol + 3 CO2 + 3 CoA (R12049, EC 2.3.1.-). Catalysed by acyl carrier protein: acpP (NIES970_09580).
Indoleglycerol phosphate <=> Indole. Indoleglycerol phosphate <=> Indole + D-Glyceraldehyde 3-phosphate (R02340, EC 4.2.1.20). Catalysed by tryptophan synthase alpha chain: trpA; tryptophan synthase beta chain: trpB.
L-Methionine <=> S-Adenosyl-L-methionine. Orthophosphate + Diphosphate + S-Adenosyl-L-methionine <=> ATP + L-Methionine + H2O (R00177, EC 2.5.1.6). Catalysed by S-adenosylmethionine synthetase: metK (NIES970_19140).
beta-Carotene <=> Echinenone. beta-Carotene + 2 Reduced acceptor + 2 Oxygen <=> Echinenone + 2 Acceptor + 3 H2O (R05345, EC 1.14.99.63). Catalysed by beta-carotene/zeaxanthin 4-ketolase: crtW (NIES970_00110).
Echinenone <=> Canthaxanthin. Echinenone + 2 Reduced acceptor + 2 Oxygen <=> Canthaxanthin + 2 Acceptor + 3 H2O (R07563, EC 1.14.99.63). Catalysed by beta-carotene/zeaxanthin 4-ketolase: crtW.
L-Arogenate <=> L-Tyrosine. L-Arogenate + NADP+ <=> L-Tyrosine + CO2 + NADPH + H+ (R00733, EC 1.3.1.78). Catalysed by arogenate dehydrogenase (NADP+): tyrA (NIES970_00390).
L-Arogenate <=> L-Phenylalanine. L-Arogenate <=> L-Phenylalanine + H2O + CO2 (R00691, EC 4.2.1.51). Catalysed by prephenate dehydratase: pheA.
2-Methyl-6-solanyl-1,4-benzoquinol <=> Plastoquinol-9. S-Adenosyl-L-methionine + 2-Methyl-6-solanyl-1,4-benzoquinol <=> S-Adenosyl-L-homocysteine + Plastoquinol-9 (R10709, EC 2.1.1.295). Catalysed by MPBQ/MSBQ methyltransferase: NIES970_25240, NIES970_28030.
Cadaverine => N-Hydroxycadaverine. Cadaverine + FADH2 + Oxygen <=> N-Hydroxycadaverine + FAD + H2O (R13598, EC 1.14.13.-). Catalysed by putrescine/cadaverine/1,3-diaminopropane N-hydroxylase: NIES970_28090.
trans,trans-Farnesyl diphosphate <=> di-trans,poly-cis-Undecaprenyl diphosphate. trans,trans-Farnesyl diphosphate + 8 Isopentenyl diphosphate <=> di-trans,poly-cis-Undecaprenyl diphosphate + 8 Diphosphate (R06447, EC 2.5.1.31). Catalysed by undecaprenyl diphosphate synthase: uppS (NIES970_00960).
Acyl-carrier protein + Malonyl-CoA <=> Malonyl-[acyl-carrier protein]. Malonyl-CoA + Acyl-carrier protein <=> CoA + Malonyl-[acyl-carrier protein] (R01626, EC 2.3.1.39). Catalysed by [acyl-carrier-protein] S-malonyltransferase: fabD (NIES970_21130).
Acetyl-CoA <=> Malonyl-CoA. ATP + Acetyl-CoA + HCO3- <=> ADP + Orthophosphate + Malonyl-CoA (R00742, EC 6.4.1.2). Catalysed by acetyl-CoA carboxylase, biotin carboxylase subunit: accC (NIES970_16140); acetyl-CoA carboxylase carboxyl transferase subunit alpha: accA (NIES970_06100); acetyl-CoA carboxylase carboxyl transferase subunit beta: accD (NIES970_26940); acetyl-CoA carboxylase biotin carboxyl carrier protein: accB (NIES970_26880).
Acetate <=> Acetyl-CoA. ATP + Acetate + CoA <=> AMP + Diphosphate + Acetyl-CoA (R00235, EC 6.2.1.1). Catalysed by acetyl-CoA synthetase: acsA (NIES970_22890).
cis-beta-D-Glucosyl-2-hydroxycinnamate <=> cis-2-Hydroxycinnamate. cis-beta-D-Glucosyl-2-hydroxycinnamate + H2O <=> cis-2-Hydroxycinnamate + D-Glucose (R04998, EC 3.2.1.21). Catalysed by beta-glucosidase: NIES970_03670.
Malonyl-CoA <=> Dodecanoyl-[acyl-carrier protein]. Malonyl-CoA + Acetyl-CoA <=> Dodecanoyl-[acyl-carrier protein] (R11671). Catalysed by 3-oxoacyl-[acyl-carrier protein] reductase: fabG (NIES970_05350); enoyl-[acyl-carrier protein] reductase I: envM (NIES970_16360); [acyl-carrier-protein] S-malonyltransferase: fabD.
L-Aspartate <=> Oxaloacetate. L-Aspartate + 2-Oxoglutarate <=> Oxaloacetate + L-Glutamate (R00355, EC 2.6.1.1). Catalysed by aspartate aminotransferase: aspC.
Pyruvate <=> Phosphoenolpyruvate. ATP + Pyruvate + H2O <=> AMP + Phosphoenolpyruvate + Orthophosphate (R00199, EC 2.7.9.2). Catalysed by pyruvate, water dikinase: ppsA (NIES970_03980), NIES970_09760.
Pyruvate <=> Phosphoenolpyruvate. ATP + Pyruvate <=> ADP + Phosphoenolpyruvate (R00200, EC 2.7.1.40). Catalysed by pyruvate kinase: pyk (NIES970_17340).
Pyruvate <=> Acetyl-CoA. Pyruvate + CoA + NAD+ <=> Acetyl-CoA + CO2 + NADH + H+ (R00209, EC 1.2.1.104). Catalysed by pyruvate dehydrogenase E1 component subunit alpha: NIES970_12460; pyruvate dehydrogenase E1 component subunit beta: pdhB (NIES970_12720); dihydrolipoyl dehydrogenase: ipdA; pyruvate dehydrogenase E2 component (dihydrolipoyllysine-residue acetyltransferase): NIES970_00860.
Pyruvate <=> Acetyl-CoA. 2 Reduced ferredoxin + Acetyl-CoA + CO2 + 2 H+ <=> 2 Oxidized ferredoxin + Pyruvate + CoA (R01196, EC 1.2.7.1). Catalysed by pyruvate-ferredoxin/flavodoxin oxidoreductase: nifJ (NIES970_15850).
4-Coumarate <=> 4-Hydroxystyrene. 4-Coumarate <=> 4-Hydroxystyrene + CO2 (R02952, EC 4.1.1.102). Catalysed by flavin prenyltransferase: ubiX.
Sinapyl alcohol <=> Syringyl lignin (R03919, EC 1.11.1.21). Catalysed by catalase-peroxidase: NIES970_24400.
L-Tyrosine <=> 3-(4-Hydroxyphenyl)pyruvate. L-Tyrosine + 2-Oxoglutarate <=> 3-(4-Hydroxyphenyl)pyruvate + L-Glutamate (R00734, EC 2.6.1.1, 2.6.1.9). Catalysed by aspartate aminotransferase: aspC; histidinol-phosphate aminotransferase: hisC.
Coniferyl alcohol <=> Guaiacyl lignin (R02596, EC 1.11.1.21). Catalysed by catalase-peroxidase: NIES970_24400.
4-Coumaryl alcohol <=> p-Hydroxyphenyl lignin (R04007, EC 1.11.1.21). Catalysed by catalase-peroxidase: NIES970_24400.
Geranylgeranyl diphosphate <=> Phytyl diphosphate. Geranylgeranyl diphosphate + 3 H+ + 3 NADPH <=> Phytyl diphosphate + 3 NADP+ (R02063, EC 1.3.1.83). Catalysed by geranylgeranyl diphosphate/geranylgeranyl-bacteriochlorophyllide a reductase: chlP (NIES970_05430).
Geranylgeranyl diphosphate <=> all-trans-Nonaprenyl diphosphate. Geranylgeranyl diphosphate + 5 Isopentenyl diphosphate <=> all-trans-Nonaprenyl diphosphate + 5 Diphosphate (R09251, EC 2.5.1.85). Catalysed by all-trans-nonaprenyl-diphosphate synthase: sdsA (NIES970_03170).
Dimethylallyl diphosphate <=> tRNA containing 6-isopentenyladenosine. Dimethylallyl diphosphate + tRNA adenine <=> Diphosphate + tRNA containing 6-isopentenyladenosine (R01122, EC 2.5.1.75). Catalysed by tRNA dimethylallyltransferase: miaA (NIES970_12850).
Dimethylallyl diphosphate <=> 1-Hydroxy-2-methyl-2-butenyl 4-diphosphate. Dimethylallyl diphosphate + 2 Oxidized ferredoxin + H2O <=> 1-Hydroxy-2-methyl-2-butenyl 4-diphosphate + 2 Reduced ferredoxin + 2 H+ (R08210, EC 1.17.7.4). Catalysed by 4-hydroxy-3-methylbut-2-en-1-yl diphosphate reductase: ispH.
L-Valine <=> 3-Methyl-2-oxobutanoic acid. L-Valine + Pyruvate <=> 3-Methyl-2-oxobutanoic acid + L-Alanine (R01215, EC 2.6.1.66). Catalysed by valine--pyruvate aminotransferase: avtA (NIES970_06470).
2-Oxoglutarate <=> Succinyl-CoA. 2-Oxoglutarate + CoA + NAD+ <=> Succinyl-CoA + CO2 + NADH + H+ (R08549, EC 1.2.1.105). Catalysed by dihydrolipoyl dehydrogenase: ipdA.
L-Glutamate <=> L-Glutamyl 5-phosphate. ATP + L-Glutamate <=> ADP + L-Glutamyl 5-phosphate (R00239, EC 2.7.2.11). Catalysed by glutamate 5-kinase: proB (NIES970_17460).
L-Glutamate <=> N-Acetyl-L-glutamate. Acetyl-CoA + L-Glutamate <=> CoA + N-Acetyl-L-glutamate (R00259, EC 2.3.1.1). Catalysed by glutamate N-acetyltransferase / amino-acid N-acetyltransferase: argJ (NIES970_14180).
N-Acetyl-L-glutamate <=> N-Acetyl-L-glutamate 5-phosphate. ATP + N-Acetyl-L-glutamate <=> ADP + N-Acetyl-L-glutamate 5-phosphate (R02649, EC 2.7.2.8). Catalysed by acetylglutamate kinase: argB (NIES970_26120).
L-Glutamate + L-Aspartate 4-semialdehyde <=> 2-Oxoglutarate + L-2,4-Diaminobutanoate (R06977, EC 2.6.1.76). Catalysed by diaminobutyrate-2-oxoglutarate transaminase: NIES970_28130.
Links L-2,4-Diaminobutanoate and 1,3-Diaminopropane. L-2,4-Diaminobutanoate <=> 1,3-Diaminopropane + CO2 (R07650, EC 4.1.1.86). Catalysed by L-2,4-diaminobutyrate decarboxylase: NIES970_28120.
Uroporphyrinogen I <=> Coproporphyrinogen I. Uroporphyrinogen I <=> Coproporphyrinogen I + 4 CO2 (R04972, EC 4.1.1.37). Catalysed by uroporphyrinogen decarboxylase: hemE.
Protoporphyrin <=> Magnesium protoporphyrin. ATP + Protoporphyrin + Magnesium cation + H2O <=> ADP + Orthophosphate + Magnesium protoporphyrin + 2 H+ (R03877, EC 6.6.1.1). Catalysed by magnesium chelatase subunit H: chlH (NIES970_09640); magnesium chelatase subunit D: chlD (NIES970_06610); magnesium chelatase subunit I: chlI (NIES970_05870).
Magnesium protoporphyrin <=> Magnesium protoporphyrin monomethyl ester. S-Adenosyl-L-methionine + Magnesium protoporphyrin <=> S-Adenosyl-L-homocysteine + Magnesium protoporphyrin monomethyl ester (R04237, EC 2.1.1.11). Catalysed by magnesium-protoporphyrin O-methyltransferase: chlM (NIES970_01470).
Magnesium protoporphyrin monomethyl ester <=> 13(1)-Hydroxy-magnesium-protoporphyrin IX 13-monomethyl ester. Magnesium protoporphyrin monomethyl ester + NADPH + H+ + Oxygen <=> 13(1)-Hydroxy-magnesium-protoporphyrin IX 13-monomethyl ester + NADP+ + H2O (R06265, EC 1.14.13.81). Catalysed by magnesium-protoporphyrin IX monomethyl ester (oxidative) cyclase: acsF_1 (NIES970_02170), acsF_2 (NIES970_03320).
13(1)-Hydroxy-magnesium-protoporphyrin IX 13-monomethyl ester <=> 13(1)-Oxo-magnesium-protoporphyrin IX 13-monomethyl ester. 13(1)-Hydroxy-magnesium-protoporphyrin IX 13-monomethyl ester + NADPH + H+ + Oxygen <=> 13(1)-Oxo-magnesium-protoporphyrin IX 13-monomethyl ester + NADP+ + 2 H2O (R06266, EC 1.14.13.81). Catalysed by magnesium-protoporphyrin IX monomethyl ester (oxidative) cyclase: acsF_1, acsF_2.
13(1)-Oxo-magnesium-protoporphyrin IX 13-monomethyl ester <=> Divinylprotochlorophyllide. 13(1)-Oxo-magnesium-protoporphyrin IX 13-monomethyl ester + NADPH + H+ + Oxygen <=> Divinylprotochlorophyllide + NADP+ + 2 H2O (R06267, EC 1.14.13.81). Catalysed by magnesium-protoporphyrin IX monomethyl ester (oxidative) cyclase: acsF_1, acsF_2.
Biliverdin <=> (3Z)-Phycocyanobilin. Biliverdin + 4 Reduced ferredoxin <=> (3Z)-Phycocyanobilin + 4 Oxidized ferredoxin (R05817, EC 1.3.7.5). Catalysed by phycocyanobilin:ferredoxin oxidoreductase: NIES970_23620.
Heme <=> Heme O. Heme + H2O + trans,trans-Farnesyl diphosphate <=> Heme O + Diphosphate (R07411, EC 2.5.1.141). Catalysed by heme o synthase: cyoE (NIES970_15020).
Heme O <=> Heme A. Heme O + H2O + 2 Acceptor <=> Heme A + 2 Reduced acceptor (R07412, EC 1.17.99.9). Catalysed by heme a synthase: NIES970_15030.
Heme <=> Biliverdin. Heme + 6 Reduced ferredoxin + 3 Oxygen + 6 H+ <=> Biliverdin + Fe2+ + CO + 6 Oxidized ferredoxin + 3 H2O (R11579, EC 1.14.15.20). Catalysed by heme oxygenase (biliverdin-producing, ferredoxin): ho2 (NIES970_02160), hox1 (NIES970_19420).
3-Phospho-D-glycerate <=> 3-Phospho-D-glyceroyl phosphate. ATP + 3-Phospho-D-glycerate <=> ADP + 3-Phospho-D-glyceroyl phosphate (R01512, EC 2.7.2.3). Catalysed by phosphoglycerate kinase: pgk (NIES970_19540).
3-Phospho-D-glycerate <=> 3-Phosphonooxypyruvate. 3-Phospho-D-glycerate + NAD+ <=> 3-Phosphonooxypyruvate + NADH + H+ (R01513, EC 1.1.1.95). Catalysed by D-3-phosphoglycerate dehydrogenase / 2-oxoglutarate reductase: serA (NIES970_10970).
L-Serine <=> Pyruvate. L-Serine <=> Pyruvate + Ammonia (R00220, EC 4.3.1.19). Catalysed by threonine dehydratase: ilvA (NIES970_25390).
L-Homocysteine <=> L-Methionine. 5-Methyltetrahydrofolate + L-Homocysteine <=> Tetrahydrofolate + L-Methionine (R00946, EC 2.1.1.13). Catalysed by 5-methyltetrahydrofolate--homocysteine methyltransferase: metH (NIES970_16660).
2-(2'-Methylthio)ethylmalic acid <=> 3-(2'-Methylthio)ethylmalic acid (R08620, EC 4.2.1.170). Catalysed by 3-isopropylmalate/(R)-2-methylmalate dehydratase large subunit: leuC.
2-Oxo-5-methylthiopentanoic acid <=> Homomethionine. 2-Oxo-5-methylthiopentanoic acid + L-Amino acid <=> Homomethionine + 2-Oxo acid (R08622, EC 2.6.1.-). Catalysed by branched-chain amino acid aminotransferase: ilvE.
L-Homocysteine <=> L-Methionine. 5-Methyltetrahydropteroyltri-L-glutamate + L-Homocysteine <=> Tetrahydropteroyltri-L-glutamate + L-Methionine (R04405, EC 2.1.1.14). Catalysed by 5-methyltetrahydropteroyltriglutamate--homocysteine methyltransferase: metE (NIES970_28000).
